A KEGG organism pathway
Organism: Blautia hansenii (Prokaryotes > Bacteria > Clostridia > Blautia)
The steps and any description are KEGG's general ones. This genome's genes are matched to them by orthology.

Reaction sequence 1:
1. Acetyl-[acyl-carrier protein] + Malonyl-[acyl-carrier protein] => Acetoacetyl-[acp]. Acetyl-[acyl-carrier protein] + Malonyl-[acyl-carrier protein] <=> Acetoacetyl-[acp] + CO2 + Acyl-carrier protein (R04355, EC 2.3.1.179). Catalysed by 3-oxoacyl-[acyl-carrier-protein] synthase II: fabF (CGC63_10795).
2. Acetoacetyl-[acp] => (3R)-3-Hydroxybutanoyl-[acyl-carrier protein]. (3R)-3-Hydroxybutanoyl-[acyl-carrier protein] + NADP+ <=> Acetoacetyl-[acp] + NADPH + H+ (R04533, EC 1.1.1.100). Catalysed by 3-oxoacyl-[acyl-carrier protein] reductase: CGC63_10800, CGC63_13375.
3. (3R)-3-Hydroxybutanoyl-[acyl-carrier protein] => But-2-enoyl-[acyl-carrier protein]. (3R)-3-Hydroxybutanoyl-[acyl-carrier protein] <=> But-2-enoyl-[acyl-carrier protein] + H2O (R04428, EC 4.2.1.59). Catalysed by 3-hydroxyacyl-[acyl-carrier-protein] dehydratase: CGC63_10785.
4. But-2-enoyl-[acyl-carrier protein] => Butyryl-[acp]. Butyryl-[acp] + NAD+ <=> But-2-enoyl-[acyl-carrier protein] + NADH + H+ (R04429, EC 1.3.1.9). Catalysed by enoyl-[acyl-carrier protein] reductase / trans-2-enoyl-CoA reductase (NAD+): CGC63_05770.
5. Butyryl-[acp] + Malonyl-[acyl-carrier protein] => 3-Oxohexanoyl-[acp]. Butyryl-[acp] + Malonyl-[acyl-carrier protein] <=> 3-Oxohexanoyl-[acp] + CO2 + Acyl-carrier protein (R04952, EC 2.3.1.179). Catalysed by 3-oxoacyl-[acyl-carrier-protein] synthase II: fabF.
6. 3-Oxohexanoyl-[acp] => (3R)-3-Hydroxyhexanoyl-[acyl-carrier protein]. (3R)-3-Hydroxyhexanoyl-[acyl-carrier protein] + NADP+ <=> 3-Oxohexanoyl-[acp] + NADPH + H+ (R04953, EC 1.1.1.100). Catalysed by 3-oxoacyl-[acyl-carrier protein] reductase: CGC63_10800, CGC63_13375.
7. (3R)-3-Hydroxyhexanoyl-[acyl-carrier protein] => trans-Hex-2-enoyl-[acp]. (3R)-3-Hydroxyhexanoyl-[acyl-carrier protein] <=> trans-Hex-2-enoyl-[acp] + H2O (R04954, EC 4.2.1.59). Catalysed by 3-hydroxyacyl-[acyl-carrier-protein] dehydratase: CGC63_10785.
8. trans-Hex-2-enoyl-[acp] => Hexanoyl-[acp]. Hexanoyl-[acp] + NAD+ <=> trans-Hex-2-enoyl-[acp] + NADH + H+ (R04955, EC 1.3.1.9). Catalysed by enoyl-[acyl-carrier protein] reductase / trans-2-enoyl-CoA reductase (NAD+): CGC63_05770.
9. Hexanoyl-[acp] + Malonyl-[acyl-carrier protein] => 3-Oxooctanoyl-[acp]. Hexanoyl-[acp] + Malonyl-[acyl-carrier protein] <=> 3-Oxooctanoyl-[acp] + CO2 + Acyl-carrier protein (R04957, EC 2.3.1.179). Catalysed by 3-oxoacyl-[acyl-carrier-protein] synthase II: fabF.
10. 3-Oxooctanoyl-[acp] => (3R)-3-Hydroxyoctanoyl-[acyl-carrier protein]. (3R)-3-Hydroxyoctanoyl-[acyl-carrier protein] + NADP+ <=> 3-Oxooctanoyl-[acp] + NADPH + H+ (R04536, EC 1.1.1.100). Catalysed by 3-oxoacyl-[acyl-carrier protein] reductase: CGC63_10800, CGC63_13375.
11. (3R)-3-Hydroxyoctanoyl-[acyl-carrier protein] => trans-Oct-2-enoyl-[acp]. (3R)-3-Hydroxyoctanoyl-[acyl-carrier protein] <=> trans-Oct-2-enoyl-[acp] + H2O (R04537, EC 4.2.1.59). Catalysed by 3-hydroxyacyl-[acyl-carrier-protein] dehydratase: CGC63_10785.
12. trans-Oct-2-enoyl-[acp] => Octanoyl-[acp]. Octanoyl-[acp] + NAD+ <=> trans-Oct-2-enoyl-[acp] + NADH + H+ (R04958, EC 1.3.1.9). Catalysed by enoyl-[acyl-carrier protein] reductase / trans-2-enoyl-CoA reductase (NAD+): CGC63_05770.
13. Octanoyl-[acp] + Malonyl-[acyl-carrier protein] => 3-Oxodecanoyl-[acp]. Octanoyl-[acp] + Malonyl-[acyl-carrier protein] <=> 3-Oxodecanoyl-[acp] + CO2 + Acyl-carrier protein (R04960, EC 2.3.1.179). Catalysed by 3-oxoacyl-[acyl-carrier-protein] synthase II: fabF.
14. 3-Oxodecanoyl-[acp] => (3R)-3-Hydroxydecanoyl-[acyl-carrier protein]. (3R)-3-Hydroxydecanoyl-[acyl-carrier protein] + NADP+ <=> 3-Oxodecanoyl-[acp] + NADPH (R04534, EC 1.1.1.100). Catalysed by 3-oxoacyl-[acyl-carrier protein] reductase: CGC63_10800, CGC63_13375.
15. (3R)-3-Hydroxydecanoyl-[acyl-carrier protein] => trans-Dec-2-enoyl-[acp]. (3R)-3-Hydroxydecanoyl-[acyl-carrier protein] <=> trans-Dec-2-enoyl-[acp] + H2O (R04535, EC 4.2.1.59). Catalysed by 3-hydroxyacyl-[acyl-carrier-protein] dehydratase: CGC63_10785.
16. trans-Dec-2-enoyl-[acp] => Decanoyl-[acp]. Decanoyl-[acp] + NAD+ <=> trans-Dec-2-enoyl-[acp] + NADH + H+ (R04961, EC 1.3.1.9). Catalysed by enoyl-[acyl-carrier protein] reductase / trans-2-enoyl-CoA reductase (NAD+): CGC63_05770.
17. Decanoyl-[acp] + Malonyl-[acyl-carrier protein] => 3-Oxododecanoyl-[acp]. Decanoyl-[acp] + Malonyl-[acyl-carrier protein] <=> 3-Oxododecanoyl-[acp] + CO2 + Acyl-carrier protein (R04963, EC 2.3.1.179). Catalysed by 3-oxoacyl-[acyl-carrier-protein] synthase II: fabF.
18. 3-Oxododecanoyl-[acp] => (3R)-3-Hydroxydodecanoyl-[acyl-carrier protein]. (3R)-3-Hydroxydodecanoyl-[acyl-carrier protein] + NADP+ <=> 3-Oxododecanoyl-[acp] + NADPH + H+ (R04964, EC 1.1.1.100). Catalysed by 3-oxoacyl-[acyl-carrier protein] reductase: CGC63_10800, CGC63_13375.
19. (3R)-3-Hydroxydodecanoyl-[acyl-carrier protein] => trans-Dodec-2-enoyl-[acp]. (3R)-3-Hydroxydodecanoyl-[acyl-carrier protein] <=> trans-Dodec-2-enoyl-[acp] + H2O (R04965, EC 4.2.1.59). Catalysed by 3-hydroxyacyl-[acyl-carrier-protein] dehydratase: CGC63_10785.
20. trans-Dodec-2-enoyl-[acp] => Dodecanoyl-[acyl-carrier protein]. Dodecanoyl-[acyl-carrier protein] + NAD+ <=> trans-Dodec-2-enoyl-[acp] + NADH + H+ (R04724, EC 1.3.1.9). Catalysed by enoyl-[acyl-carrier protein] reductase / trans-2-enoyl-CoA reductase (NAD+): CGC63_05770.
21. Dodecanoyl-[acyl-carrier protein] + Malonyl-[acyl-carrier protein] => 3-Oxotetradecanoyl-[acp]. Dodecanoyl-[acyl-carrier protein] + Malonyl-[acyl-carrier protein] <=> 3-Oxotetradecanoyl-[acp] + CO2 + Acyl-carrier protein (R04726, EC 2.3.1.179). Catalysed by 3-oxoacyl-[acyl-carrier-protein] synthase II: fabF.
22. 3-Oxotetradecanoyl-[acp] => (3R)-3-Hydroxytetradecanoyl-[acyl-carrier protein]. (3R)-3-Hydroxytetradecanoyl-[acyl-carrier protein] + NADP+ <=> 3-Oxotetradecanoyl-[acp] + NADPH + H+ (R04566, EC 1.1.1.100). Catalysed by 3-oxoacyl-[acyl-carrier protein] reductase: CGC63_10800, CGC63_13375.
23. (3R)-3-Hydroxytetradecanoyl-[acyl-carrier protein] => trans-Tetradec-2-enoyl-[acp]. (3R)-3-Hydroxytetradecanoyl-[acyl-carrier protein] <=> trans-Tetradec-2-enoyl-[acp] + H2O (R04568, EC 4.2.1.59). Catalysed by 3-hydroxyacyl-[acyl-carrier-protein] dehydratase: CGC63_10785.
24. trans-Tetradec-2-enoyl-[acp] => Tetradecanoyl-[acp]. Tetradecanoyl-[acp] + NAD+ <=> trans-Tetradec-2-enoyl-[acp] + NADH + H+ (R04966, EC 1.3.1.9). Catalysed by enoyl-[acyl-carrier protein] reductase / trans-2-enoyl-CoA reductase (NAD+): CGC63_05770.
25. Tetradecanoyl-[acp] + Malonyl-[acyl-carrier protein] => 3-Oxohexadecanoyl-[acp]. Tetradecanoyl-[acp] + Malonyl-[acyl-carrier protein] <=> 3-Oxohexadecanoyl-[acp] + CO2 + Acyl-carrier protein (R04968, EC 2.3.1.179). Catalysed by 3-oxoacyl-[acyl-carrier-protein] synthase II: fabF.
26. 3-Oxohexadecanoyl-[acp] => (3R)-3-Hydroxypalmitoyl-[acyl-carrier protein]. (3R)-3-Hydroxypalmitoyl-[acyl-carrier protein] + NADP+ <=> 3-Oxohexadecanoyl-[acp] + NADPH + H+ (R04543, EC 1.1.1.100). Catalysed by 3-oxoacyl-[acyl-carrier protein] reductase: CGC63_10800, CGC63_13375.
27. (3R)-3-Hydroxypalmitoyl-[acyl-carrier protein] => trans-Hexadec-2-enoyl-[acp]. (3R)-3-Hydroxypalmitoyl-[acyl-carrier protein] <=> trans-Hexadec-2-enoyl-[acp] + H2O (R04544, EC 4.2.1.59). Catalysed by 3-hydroxyacyl-[acyl-carrier-protein] dehydratase: CGC63_10785.
28. trans-Hexadec-2-enoyl-[acp] => Hexadecanoyl-[acp]. Hexadecanoyl-[acp] + NAD+ <=> trans-Hexadec-2-enoyl-[acp] + NADH + H+ (R04969, EC 1.3.1.9). Catalysed by enoyl-[acyl-carrier protein] reductase / trans-2-enoyl-CoA reductase (NAD+): CGC63_05770.

Reaction sequence 2 (genes listed for only part of it):
1. Acetyl-CoA => Malonyl-CoA. ATP + Acetyl-CoA + HCO3- <=> ADP + Orthophosphate + Malonyl-CoA (R00742, EC 6.4.1.2). Catalysed by acetyl-CoA carboxylase, biotin carboxylase subunit: accC (CGC63_10780); acetyl-CoA carboxylase biotin carboxyl carrier protein: accB (CGC63_10790).
2. Malonyl-CoA => Malonyl-[acyl-carrier protein]. Malonyl-CoA + Acyl-carrier protein <=> CoA + Malonyl-[acyl-carrier protein] (R01626, EC 2.3.1.39). Catalysed by [acyl-carrier-protein] S-malonyltransferase: fabD (CGC63_10805).
3. From the substrate of step 1: Acetyl-CoA => Acetyl-[acyl-carrier protein]. Reaction R01624. No gene is listed for this step.
4. Acetyl-[acyl-carrier protein] + Malonyl-[acyl-carrier protein] => Acetoacetyl-[acp]. Reaction R04355 (fabF), as in step 1 of reaction sequence 1.
Alternative to steps 3-4: Acetyl-CoA + Malonyl-[acyl-carrier protein] => Acetoacetyl-[acp]. Acetyl-CoA + Malonyl-[acyl-carrier protein] <=> Acetoacetyl-[acp] + CoA + CO2 (R10707, EC 2.3.1.180). Catalysed by 3-oxoacyl-[acyl-carrier-protein] synthase III: CGC63_05800.

Further reactions:
Hexadecanoyl-[acp] => 3-Oxostearoyl-[acp]. Hexadecanoyl-[acp] + Malonyl-[acyl-carrier protein] <=> 3-Oxostearoyl-[acp] + Acyl-carrier protein + CO2 (R07762, EC 2.3.1.179). Catalysed by 3-oxoacyl-[acyl-carrier-protein] synthase II: fabF.
3-Oxostearoyl-[acp] => (3R)-3-Hydroxyoctadecanoyl-[acyl-carrier protein]. 3-Oxostearoyl-[acp] + NADPH + H+ <=> (3R)-3-Hydroxyoctadecanoyl-[acyl-carrier protein] + NADP+ (R07763, EC 1.1.1.100). Catalysed by 3-oxoacyl-[acyl-carrier protein] reductase: CGC63_10800, CGC63_13375.
(3R)-3-Hydroxyoctadecanoyl-[acyl-carrier protein] => (2E)-Octadecenoyl-[acp]. (3R)-3-Hydroxyoctadecanoyl-[acyl-carrier protein] <=> (2E)-Octadecenoyl-[acp] + H2O (R07764, EC 2.3.1.-, 4.2.1.-). Catalysed by 3-hydroxyacyl-[acyl-carrier-protein] dehydratase: CGC63_10785.

This pathway is Fatty acid metabolism - Blautia hansenii.
KEGG pathway bhan01212
Class: Pathway map

Modules complete in this genome:
Fatty acid biosynthesis, elongation (M00083)

Related pathways:
Citrate cycle (TCA cycle)
